# Cyanoamino acid metabolism - Pectobacterium atrosepticum SCRI1043
KEGG pathway eca00460
Organism: Pectobacterium atrosepticum SCRI1043 (Prokaryotes > Bacteria > Enterobacteria > Pectobacterium)
Projected from a reference pathway through KEGG orthologs, so not all of it need apply to this organism.
Class: Metabolism > Metabolism of other amino acids

Reactions:
  L-Aspartate => L-Asparagine. ATP + L-Aspartate + Ammonia <=> AMP + Diphosphate + L-Asparagine (R00483, EC 6.3.1.1). Catalysed by aspartate--ammonia ligase: asnA (ECA0003).
  L-Asparagine => L-Aspartate. L-Asparagine + H2O <=> L-Aspartate + Ammonia (R00485, EC 3.5.1.1). Catalysed by L-asparaginase: ansA (ECA2340), ansB2 (ECA4126), ansB1 (ECA1102); L-asparaginase / beta-aspartyl-peptidase: ECA0132.
  3-Cyano-L-alanine => gamma-Glutamyl-beta-cyanoalanine. 3-Cyano-L-alanine + L-Glutamate <=> gamma-Glutamyl-beta-cyanoalanine + H2O (R03970, EC 2.3.2.2). Catalysed by gamma-glutamyltranspeptidase / glutathione hydrolase: ggt (ECA4379).
  3-Aminopropiononitrile => gamma-Glutamyl-beta-aminopropiononitrile. 3-Aminopropiononitrile + L-Glutamate <=> gamma-Glutamyl-beta-aminopropiononitrile + H2O (R03971, EC 2.3.2.2). Catalysed by gamma-glutamyltranspeptidase / glutathione hydrolase: ggt.
  Dhurrin => (S)-4-Hydroxymandelonitrile. Dhurrin + H2O <=> (S)-4-Hydroxymandelonitrile + beta-D-Glucose (R10035, EC 3.2.1.21). Catalysed by beta-glucosidase: bglX (ECA2790); beta-glucosidase: celH (ECA3646).
  Glycine <=> L-Serine. 5,10-Methylenetetrahydrofolate + Glycine + H2O <=> Tetrahydrofolate + L-Serine (R00945, EC 2.1.2.1). Catalysed by glycine hydroxymethyltransferase: glyA (ECA3250), ECA4046.
  Prunasin => Mandelonitrile. Prunasin + H2O <=> Mandelonitrile + D-Glucose (R02558, EC 3.2.1.21). Catalysed by beta-glucosidase: bglX; beta-glucosidase: celH.
  Amygdalin => Prunasin. Prunasin + D-Glucose <=> Amygdalin + H2O (R02985, EC 3.2.1.21). Catalysed by beta-glucosidase: bglX; beta-glucosidase: celH.
  Lotaustralin => (2R)-2-Hydroxy-2-methylbutanenitrile. Lotaustralin + H2O <=> (2R)-2-Hydroxy-2-methylbutanenitrile + beta-D-Glucose (R10039, EC 3.2.1.21). Catalysed by beta-glucosidase: bglX; beta-glucosidase: celH.
  Linamarin => Acetone cyanohydrin. Linamarin + H2O <=> Acetone cyanohydrin + beta-D-Glucose (R10040, EC 3.2.1.21). Catalysed by beta-glucosidase: bglX; beta-glucosidase: celH.
